L-proline biosynthesis I in an organism or community that the file does not name
Subsystem of BPE_RA8 (Devlin-Moyer/macaw), a genome-scale metabolic model of an organism or community that the file does not name. It holds 3 reactions and 3 genes.

reaction | equation | compartment | EC | gene rule | PMID
pyrroline-5-carboxylate reductase;PCA reductase | (S)-1-pyrroline-5-carboxylate + NADH-P-OR-NOP + 2 H+ → NAD(P)+ + L-proline | system | 1.5.1.2 | BP1280 | -
glutamate 5-kinase;gamma-glutamyl kinase | ATP + L-glutamate → ADP + gamma-L-glutamyl 5-phosphate | system | 2.7.2.11 | BP0746 | -
glutamate-5-semialdehyde dehydrogenase;gamma-glutamyl phosphate reductase | gamma-L-glutamyl 5-phosphate + NADPH + H+ → L-glutamate-5-semialdehyde + NADP+ + phosphate | system | 1.2.1.41 | BP2041 | -